One subsystem of 1841133.4 (emmamglass/bacterialvaginosis_interactions), a genome-scale metabolic model of Gardnerella sp. 26-12: 3 reactions and 4 genes.
The model file names no subsystems; reactions are grouped by the subsystem or pathway that their identifiers have in BiGG, VMH, KEGG or MetaCyc, so a group may be only a fragment of its pathway.
The model names genes by KEGG entries, such as gva:HMPREF0424_0636. These are probably homologs, not this organism's own genes.

reaction | equation | compartment | EC | gene rule | PMID
Complex_II | Succinate + Q ⇌ Fumarate + QH2 | cytosol | 1.3.5.1 | gva:HMPREF0424_0636 or gva:HMPREF0424_0867 | -
Fumarate Hydratase | L-Malate ⇌ H2O + Fumarate | cytosol | 4.2.1.2 | ccv:CCV52592_0433 | -
Malate Dehydrogenase (Nad) | NAD + L-Malate ⇌ NADH + Oxaloacetate + H+ | cytosol | 1.1.1.299, 1.1.1.37 | gva:HMPREF0424_0584 | -

Genes: gva:HMPREF0424_0636, gva:HMPREF0424_0867, ccv:CCV52592_0433, gva:HMPREF0424_0584

Subsystem: Citrate cycle (TCA cycle)